Transport, Glycosomal in Homo sapiens
Subsystem of Block_7_Print_Model (tkn-tub/bioelectrodynamics), a genome-scale metabolic model of Homo sapiens. It holds 3 reactions.
The model file names no subsystems; reactions are grouped by the subsystem or pathway that their identifiers have in BiGG, VMH, KEGG or MetaCyc, so a group may be only a fragment of its pathway.

- (S)-Malate [peroxisome] -> (S)-Malate [cytoplasm]. Transport Reaction for Malate, no gene assigned.
- Orthophosphate [cytoplasm] -> Orthophosphate [peroxisome]. Phosphate Transporter, Peroxisome, no gene assigned.
- Succinate [cytoplasm] -> Succinate [peroxisome]. Succinate Transporter, Peroxisome, no gene assigned.